One subsystem of Btheta (Unsaif/metabolic_modelling_advancements), a genome-scale metabolic model of Bacteroides thetaiotaomicron: 18 reactions and 29 genes.
The model file names no subsystems; reactions are grouped by the subsystem or pathway that their identifiers have in BiGG, VMH, KEGG or MetaCyc, so a group may be only a fragment of its pathway.

1. Alcohol dehydrogenase (ethanol, NADP), EC 1.1.1.1, 1.1.1.184, 1.1.1.2
   Ethanol + NADP+ ⇌ Acetaldehyde + H+ + NADPH  (cytosol)
   Genes: NP_813423.1

2. Enolase, EC 4.2.1.11
   D-Glycerate 2-phosphate ⇌ H2O + Phosphoenolpyruvate  (cytosol)
   Genes: NP_813483.1

3. Pyruvate kinase, EC 2.7.1.40
   ADP + H+ + Phosphoenolpyruvate → ATP + Pyruvate  (cytosol)
   Genes: NP_811753.1 or NP_812270.1

4. Glycine-cleavage complex, EC 1.8.1.4
   NAD+ + Dihydrolipolprotein → H+ + NADH + Lipoylprotein  (cytosol)
   Genes: NP_812098.1

5. Phosphoglycerate mutase, EC 5.4.2.12
   D-Glycerate 2-phosphate ⇌ 3-Phospho-D-glycerate  (cytosol)
   Genes: NP_810573.1 or NP_811315.1 or NP_812331.1 or NP_813510.1

6. Phosphoglycerate kinase, EC 2.7.2.3
   3-Phospho-D-glycerate + ATP ⇌ 3-Phospho-D-glyceroyl phosphate + ADP  (cytosol)
   Genes: NP_810585.1

7. Glyceraldehyde-3-phosphate dehydrogenase, EC 1.2.1.59
   Glyceraldehyde 3-phosphate + NAD+ + Phosphate ⇌ 3-Phospho-D-glyceroyl phosphate + H+ + NADH  (cytosol)
   Genes: NP_813174.1

8. Fructose-bisphosphate aldolase, EC 4.1.2.13
   D-Fructose 1,6-bisphosphate ⇌ Dihydroxyacetone phosphate + Glyceraldehyde 3-phosphate  (cytosol)
   Genes: NP_810019.1 or NP_810604.1

9. Triose-phosphate isomerase, EC 5.3.1.1
   Dihydroxyacetone phosphate ⇌ Glyceraldehyde 3-phosphate  (cytosol)
   Genes: NP_810585.1 or NP_812840.1

10. Fructose-bisphosphatase, EC 3.1.3.11
   D-Fructose 1,6-bisphosphate + H2O → D-Fructose 6-phosphate + Phosphate  (cytosol)
   Genes: NP_810141.1

11. Phosphofructokinase, EC 2.7.1.11
   ATP + D-Fructose 6-phosphate → ADP + D-Fructose 1,6-bisphosphate + H+  (cytosol)
   Genes: NP_810015.1 or NP_810975.1 or NP_812268.1

12. Phosphofructokinase (ppi-dependent, EC 2.7.1.90
   D-Fructose 6-phosphate + Diphosphate → D-Fructose 1,6-bisphosphate + H+ + Phosphate  (cytosol)
   Genes: NP_809220.1

13. Glucose-6-phosphate isomerase, EC 5.3.1.9
   D-Glucose 6-phosphate ⇌ D-Fructose 6-phosphate  (cytosol)
   Genes: NP_811037.1

14. Glucose-6-phosphate phosphatase, EC 3.1.3.9
   D-Glucose 6-phosphate + H2O → D-Glucose + Phosphate  (cytosol)
   Genes: NP_812264.1

15. Hexokinase (D-glucose:ATP), EC 2.7.1.2
   ATP + D-Glucose → ADP + D-Glucose 6-phosphate + H+  (cytosol)
   Genes: NP_811017.1 or NP_811343.1 or NP_811406.1 or NP_813565.1

16. Glycogen phosphorylase
   Glycogen + Phosphate → D-Glucose 1-phosphate  (cytosol)
   Genes: NP_810206.1 or NP_813214.1

17. Glucose-1-phosphate adenylyltransferase, EC 2.7.7.27
   ATP + D-Glucose 1-phosphate + H+ → ADPglucose + Diphosphate  (cytosol)

18. Glycogen synthase (ADPGlc), EC 2.4.1.21
   ADPglucose → ADP + Glycogen + H+  (cytosol)
   Genes: NP_811848.1 or NP_813218.1

Genes: NP_813423.1, NP_813483.1, NP_810019.1, NP_810604.1, NP_810141.1, NP_812264.1, NP_813174.1, NP_812098.1, NP_810206.1, NP_813214.1, NP_811848.1, NP_813218.1, NP_811017.1, NP_811343.1, NP_811406.1, NP_813565.1, NP_810015.1, NP_810975.1, NP_812268.1, NP_809220.1, NP_811037.1, NP_810585.1, NP_810573.1, NP_811315.1, NP_812331.1, NP_813510.1, NP_811753.1, NP_812270.1, NP_812840.1

Subsystem: Glycolysis / Gluconeogenesis